# Phosphatidylethanolamine Biosynthesis PE(18:1(11Z)/14:1(9Z)) (SMP0015230, PW016102)

Organism: Homo sapiens
Category: Metabolite Pathway / Metabolic

## Description
Phosphatidylethanolamines (PE) are a class of phospholipids that incorporate a phosphoric acid headgroup into a diacylglycerol backbone. They are the second most abundant phospholipid in eukaryotic cell membranes, and contrary to phosphatidylcholine, it is concentrated with phosphatidylserine in the cell membrane's inner leaflet. In Homo sapiens, there exist two phosphatidylethanolamine biosynthesis pathways. In the visualization, all enzymes that are dark green in colour are membrane-localized. The first pathway synthesizes phosphatidylethanolamine from ethanolamine via the Kennedy pathway. First, the cytosol-localized enzyme choline/ethanolamine kinase catalyzes the conversion of choline into phosphocholine. Second, choline-phosphate cytidylyltransferase, localized to the endoplasmic reticulum membrane, catalyzes the conversion of phosphocholine to CDP-choline. Last, choline/ethanolaminephosphotransferase catalyzes phosphatidylcholine biosynthesis from CDP-choline. It requires either magnesium or manganese ions as cofactors. Phosphatidylethanolamine is also synthesized from phosphatidylserine at the mitochondrial inner membrane by phosphatidylserine decarboxylase. Phosphatidylserine, itself, is synthesized using a base-exchange reaction with phosphatidylcholine. This reaction is catalyzed by phosphatidylserine synthase which is located in the endoplasmic reticulum membrane.

## Proteins
Phosphatidylserine synthase 1 (PTDSS1, P48651); Phosphatidylserine decarboxylase proenzyme (PISD, Q9UG56); Ethanolamine-phosphate cytidylyltransferase (PCYT2, Q99447); Choline/ethanolaminephosphotransferase 1 (CEPT1, Q9Y6K0); Choline kinase alpha (CHKA, P35790)

## Metabolites
Adenosine diphosphate; Adenosine triphosphate; CDP-Ethanolamine; Carbon dioxide; Choline; Cytidine monophosphate; Cytidine triphosphate; DG(18:1(11Z)/14:1(9Z)/0:0); Ethanolamine; Hydrogen Ion; L-Serine; O-Phosphoethanolamine; PC(18:1(11Z)/14:1(9Z)); PE(18:1(11Z)/14:1(9Z)); PS(18:1(11Z)/14:1(9Z)); Pyrophosphate

## Reactions and transport
1. PC(18:1(11Z)/14:1(9Z)) + L-Serine => Choline + PS(18:1(11Z)/14:1(9Z)); catalysed by Phosphatidylserine synthase 1 (PTDSS1); EC 2.7.8.-
2. PS(18:1(11Z)/14:1(9Z)) => PE(18:1(11Z)/14:1(9Z)) + Carbon dioxide; catalysed by Phosphatidylserine decarboxylase proenzyme (PISD)
3. Ethanolamine + Adenosine triphosphate => Adenosine diphosphate + Hydrogen Ion + O-Phosphoethanolamine; catalysed by Choline kinase alpha (CHKA); EC 2.7.1.82
4. Cytidine triphosphate + O-Phosphoethanolamine => CDP-Ethanolamine + Pyrophosphate; catalysed by Ethanolamine-phosphate cytidylyltransferase (PCYT2); EC 2.7.7.14
5. DG(18:1(11Z)/14:1(9Z)/0:0) + CDP-Ethanolamine => Cytidine monophosphate + PE(18:1(11Z)/14:1(9Z)); catalysed by Choline/ethanolaminephosphotransferase 1 (CEPT1)

## Linked pathways
Phosphatidylcholine Biosynthesis via PC(18:1(11Z)/14:1(9Z))

## References
PMID 22791820, PMID 10893425, PMID 19915674, PMID 1618328, PMID 16554811, PMID 15489334, PMID 9083101, PMID 14702039